One subsystem of AGORA 1.03 Lactobacillus plantarum JDM1, a genome-scale metabolic model of Lactobacillus plantarum JDM1: 11 reactions and 14 genes.

- D-Erythrose 4-phosphate + H2O + Phosphoenolpyruvate => 2-Dehydro-3-deoxy-D-arabino-heptonate 7-phosphate + phosphate in the cytosol. 3-deoxy-D-arabino-heptulosonate 7-phosphate synthetase (EC 2.5.1.54), encoded by 644042.15.peg.912.
- 2-Dehydro-3-deoxy-D-arabino-heptonate 7-phosphate => 3-Dehydroquinate + phosphate in the cytosol. 3-dehydroquinate synthase (EC 4.2.3.4), encoded by 644042.15.peg.913.
- 3-Dehydroquinate => 3-Dehydroshikimate + H2O in the cytosol. 3-dehydroquinate dehydratase, irreversible (EC 4.2.1.10), encoded by 644042.15.peg.2884 or 644042.15.peg.2321.
- 3-Dehydroshikimate + H+ + NADPH <=> NADP+ + Shikimate in the cytosol. shikimate dehydrogenase (EC 1.1.1.25, 1.1.1.282), encoded by 644042.15.peg.2889 or 644042.15.peg.2885 or 644042.15.peg.911 or 644042.15.peg.2888.
- ATP + Shikimate => ADP + H+ + Shikimate 5-phosphate in the cytosol. shikimate kinase (EC 2.7.1.71), encoded by 644042.15.peg.1739.
- Phosphoenolpyruvate + Shikimate 5-phosphate <=> 5-O-(1-Carboxyvinyl)-3-phosphoshikimate + phosphate in the cytosol. 3-phosphoshikimate 1-carboxyvinyltransferase (EC 2.5.1.19), encoded by 644042.15.peg.1741.
- 5-O-(1-Carboxyvinyl)-3-phosphoshikimate => chorismate + phosphate in the cytosol. chorismate synthase (EC 4.2.3.5), encoded by 644042.15.peg.1743.
- chorismate => Prephenate in the cytosol. chorismate mutase (EC 5.4.99.5), encoded by 644042.15.peg.1744.
- L-Arogenate + Oxaloacetate <=> L-aspartate(1-) + Prephenate in the cytosol. L-arogenate:2-oxoglutarate aminotransferase, encoded by 644042.15.peg.2115.
- H+ + Prephenate => CO2 + H2O + keto-phenylpyruvate in the cytosol. prephenate dehydratase (EC 4.2.1.51, 4.2.1.91), encoded by 644042.15.peg.1744.
- 2-Oxoglutarate + L-phenylalanine <=> L-glutamate(1-) + keto-phenylpyruvate in the cytosol. Phenylalanine Transaminase (EC 2.6.1.1, 2.6.1.5, 2.6.1.57), encoded by 644042.3.peg.2069.

Genes: 644042.15.peg.1744, 644042.15.peg.1743, 644042.15.peg.912, 644042.15.peg.913, 644042.15.peg.2884, 644042.15.peg.2321, 644042.15.peg.2115, 644042.3.peg.2069, 644042.15.peg.1741, 644042.15.peg.2889, 644042.15.peg.2885, 644042.15.peg.911, 644042.15.peg.2888, 644042.15.peg.1739

Subsystem: Phenylalanine metabolism